D-Amino acid metabolism - Flavobacterium psychrophilum FPG101
KEGG pathway fpy00470
Organism: Flavobacterium psychrophilum FPG101 (Prokaryotes > Bacteria > Bacteroidota > Flavobacterium)
The steps and any description are KEGG's general ones. This genome's genes are matched to them by orthology.
Class: Metabolism > Metabolism of other amino acids

## Reactions
* L-Alanine <=> D-Alanine (R00401, EC 5.1.1.1). Catalysed by Alr-MurF fusion protein: FPG101_07230.
* D-Alanine => D-Alanyl-D-alanine. ATP + 2 D-Alanine <=> ADP + Orthophosphate + D-Alanyl-D-alanine (R01150, EC 6.3.2.4). Catalysed by D-alanine-D-alanine ligase: FPG101_08300.
* D-Glutamate => UDP-N-acetylmuramoyl-L-alanyl-D-glutamate. ATP + UDP-N-acetylmuramoyl-L-alanine + D-Glutamate <=> ADP + Orthophosphate + UDP-N-acetylmuramoyl-L-alanyl-D-glutamate (R02783, EC 6.3.2.9). Catalysed by UDP-N-acetylmuramoylalanine--D-glutamate ligase: FPG101_03510.
* L-Glutamate <=> D-Glutamate (R00260, EC 5.1.1.3). Catalysed by glutamate racemase: FPG101_03310.
* LL-2,6-Diaminoheptanedioate <=> meso-2,6-Diaminoheptanedioate (R02735, EC 5.1.1.7). Catalysed by diaminopimelate epimerase: FPG101_10650.
